Reactions with no subsystem in an organism or community that the file does not name (part 9 of 15)
Subsystem of gmx (ericamanga/SoybeanSeedModel), a genome-scale metabolic model of an organism or community that the file does not name. It holds 2619 reactions and 6079 genes.

- NAD + propanoyl-CoA -> H+ + NADH + acryloyl-CoA in the cytosol. acrylyl-CoA reductase (NADH), encoded by GLYMA.06G270300 or GLYMA.10G187300 or GLYMA.20G203200 or GLYMA.12G134400.
- H+ + NADH + oxygen + 3-hydroxybenzoate -> NAD + H2O + gentisate in the cytosol. 3-HYDROXYBENZOATE-6-MONOOXYGENASE-RXN, encoded by GLYMA.14G127300 or GLYMA.10G282300.
- NAD + 3-HYDROXY-PROPIONATE_c -> H+ + NADH + malonate semialdehyde in the cytosol. 3-HYDROXYPROPIONATE-DEHYDROGENASE-RXN, no gene assigned.
- NADP+ + a (3R)-3-hydroxyacyl-[acyl-carrier protein] -> H+ + NADPH + a 3-oxoacyl-[acp] in the cytosol. 3-OXOACYL-ACP-REDUCT-RXN, encoded by GLYMA.18G009200 or GLYMA.03G006500 or GLYMA.09G143100 or GLYMA.08G102100 or GLYMA.11G248000 or GLYMA.02G159200 or GLYMA.02G157200.
- H2O + 3-oxoadipate enol lactone -> H+ + 3-oxoadipate in the cytosol. 3-OXOADIPATE-ENOL-LACTONASE-RXN, encoded by GLYMA.06G083100.
- H+ + 3-oxo-dodecanoate -> CO2 + 2-undecanone in the cytosol. 3-OXOLAURATE-DECARBOXYLASE-RXN, encoded by GLYMA.07G117900 or GLYMA.07G118000 or GLYMA.11G059500 or GLYMA.01G182700 or GLYMA.11G059400 or GLYMA.01G181300.
- H2O + polyneuridine aldehyde -> CO2 + 16-epivellosimine + methanol in the cytosol. 3.1.1.78-RXN, encoded by GLYMA.05G083600 or GLYMA.02G063600.
- 16-epivellosimine <-> vellosimine in the cytosol. RXN-8225, no gene assigned.
- H2O + an oleoyl-[acp] -> H+ + a holo-[acyl-carrier protein] + oleate in the cytosol. 3.1.2.14-RXN, encoded by GLYMA.08G349200 or GLYMA.17G120400 or GLYMA.06G168000 or GLYMA.05G012300 or GLYMA.04G151600 or GLYMA.06G168100 or GLYMA.06G211300 or GLYMA.04G197400 or GLYMA.20G122900 or GLYMA.04G197500 or GLYMA.10G268200 or GLYMA.18G167300.
- H+ + NADPH + oxygen + oleate -> NADP+ + H2O + 18-hydroxyoleate in the cytosol. oleate omega;-hydroxylase, encoded by GLYMA.14G192500 or GLYMA.11G175900 or GLYMA.03G008100 or GLYMA.07G069500 or GLYMA.03G129200 or GLYMA.11G212000 or GLYMA.10G068500 or GLYMA.11G185700 or GLYMA.03G193500 or GLYMA.12G087200.
- NADP+ + 18-hydroxyoleate -> H+ + NADPH + 18-oxo-oleate in the cytosol. RXN-2121, encoded by GLYMA.U040400 or GLYMA.17G132100 or GLYMA.11G026800 or GLYMA.07G009900 or GLYMA.01G048900 or GLYMA.01G048800 or GLYMA.05G050100 or GLYMA.10G239800 or GLYMA.20G154800 or GLYMA.08G193100 or GLYMA.U040500 or GLYMA.13G350300 or GLYMA.02G108400 or GLYMA.15G024200.
- NADP+ + H2O + 18-oxo-oleate -> 2 H+ + NADPH + alpha;,omega;-9Z-octadecenedioate in the cytosol. RXN-2122, no gene assigned.
- coenzyme A + ATP + oleate -> diphosphate + AMP + oleoyl-CoA in the cytosol. RXN-9644, encoded by GLYMA.11G017900 or GLYMA.01G225200 or GLYMA.05G216600 or GLYMA.10G010800 or GLYMA.13G010100 or GLYMA.12G146300 or GLYMA.03G221400 or GLYMA.11G122500 or GLYMA.20G060100 or GLYMA.19G059400 or GLYMA.14G149700 or GLYMA.13G079900 or GLYMA.07G161900 or GLYMA.07G116200 or GLYMA.12G047400 or GLYMA.03G092900 or GLYMA.08G022400 or GLYMA.06G112900 or GLYMA.20G143900 or GLYMA.20G060300 or GLYMA.19G218300 or GLYMA.15G220900 or GLYMA.20G007900 or GLYMA.05G087900 or GLYMA.02G010300 or GLYMA.10G249700 or GLYMA.10G092900.
- H2O + a dodecanoyl-[acp] -> H+ + a holo-[acyl-carrier protein] + laurate in the cytosol. 3.1.2.21-RXN, no gene assigned.
- H+ + NADPH + oxygen + laurate -> NADP+ + H2O + omega;-hydroxylaurate in the cytosol. laurate hydroxylase, encoded by GLYMA.12G160400.
- H+ + NADH + oxygen + laurate -> NAD + H2O + omega;-hydroxylaurate in the cytosol. RXN-11336, no gene assigned.
- H+ + NADPH + oxygen + laurate -> NADP+ + H2O + omega;-1 laurate in the cytosol. RXN-11340, encoded by GLYMA.03G189900 or GLYMA.10G296400.
- H2O + D-myo-inositol (1,4,5)-trisphosphate -> phosphate + D-myo-inositol (1,4)-bisphosphate in the cytosol. 3.1.3.56-RXN, encoded by GLYMA.17G000600 or GLYMA.07G273800 or GLYMA.14G148400 or GLYMA.16G161500 or GLYMA.07G107000 or GLYMA.20G033400 or GLYMA.11G007800 or GLYMA.01G200500 or GLYMA.13G132700 or GLYMA.17G178700 or GLYMA.02G078700 or GLYMA.11G041600 or GLYMA.17G247600 or GLYMA.03G081200 or GLYMA.09G285200 or GLYMA.08G093200 or GLYMA.10G221000 or GLYMA.20G170500 or GLYMA.05G070400 or GLYMA.09G074600 or GLYMA.01G235300 or GLYMA.15G253900 or GLYMA.14G077900 or GLYMA.20G148600 or GLYMA.20G000800 or GLYMA.05G180400 or GLYMA.17G153000.
- H2O + D-myo-inositol (1,4)-bisphosphate -> phosphate + 1D-myo-inositol 4-monophosphate in the cytosol. 3.1.3.57-RXN, encoded by GLYMA.05G132200 or GLYMA.08G086800 or GLYMA.13G247100.
- H2O + 1D-myo-inositol 4-monophosphate -> phosphate + myo-inositol in the cytosol. RXN-10952, no gene assigned.
- H2O + (9S,10S)-10-hydroxy-9-(phosphonooxy) octadecanoate -> phosphate + (9S,10S)-9,10-dihydroxyoctadecanoate in the cytosol. 3.1.3.76-RXN, encoded by GLYMA.12G071800 or GLYMA.15G011400 or GLYMA.13G362400 or GLYMA.U020700 or GLYMA.02G056400.
- H2O + N4-(beta;-N-acetyl-D-glucosaminyl)-L-asparagine -> H+ + N-acetyl-beta;-glucosaminylamine + L-aspartate in the cytosol. 3.5.1.26-RXN, encoded by GLYMA.14G148200 or GLYMA.06G317300.
- H2O + (R)-mandelamide -> (R)-mandelate + ammonium in the cytosol. 3.5.1.86-RXN, encoded by GLYMA.08G106100.
- H2O + P1,P4-bis(5'-guanosyl) tetraphosphate -> 2 H+ + GTP + GMP in the cytosol. 3.6.1.17-RXN, encoded by GLYMA.09G117600 or GLYMA.10G195900 or GLYMA.20G194200 or GLYMA.07G165000.
- H2O + 2,6-dioxo-6-phenylhexa-3-enoate -> H+ + benzoate + 2-oxopent-4-enoate in the cytosol. 3.7.1.8-RXN, encoded by GLYMA.10G111700 or GLYMA.12G184300 or GLYMA.11G209300 or GLYMA.03G194800 or GLYMA.04G056700.
- coenzyme A + ATP + benzoate -> diphosphate + AMP + benzoyl-CoA in the cytosol. BENZOATE--COA-LIGASE-RXN, no gene assigned.
- benzoyl-CoA + benzyl alcohol -> coenzyme A + benzylbenzoate in the cytosol. RXN-6724, encoded by GLYMA.19G242100 or GLYMA.10G159600 or GLYMA.03G244600 or GLYMA.02G001100 or GLYMA.19G242000 or GLYMA.03G244300 or GLYMA.01G152000 or GLYMA.03G244400 or GLYMA.19G241900 or GLYMA.10G000300.
- S-adenosyl-L-methionine + benzoate -> S-adenosyl-L-homocysteine + methyl benzoate in the cytosol. RXN-6722, encoded by GLYMA.16G134400 or GLYMA.16G134600 or GLYMA.16G134700 or GLYMA.06G010700.
- 2-oxopent-4-enoate <-> (3Z)-2-oxopent-3-enoate in the cytosol. RXN-13459, no gene assigned.
- (2Z)-2-hydroxypenta-2,4-dienoate <-> 2-oxopent-4-enoate in the cytosol. RXN-13463, no gene assigned.
- (2E)-2-hydroxypenta-2,4-dienoate <-> 2-oxopent-4-enoate in the cytosol. RXN-7282, no gene assigned.
- H2O + (2Z,4E)-2-hydroxy-6-oxohexa-2,4-dienoate -> H+ + Formate + 2-oxopent-4-enoate in the cytosol. 3.7.1.9-RXN, encoded by GLYMA.10G172600 or GLYMA.04G224500.
- H2O + 4-nitrophenyl phosphate -> H+ + phosphate + 4-nitrophenol in the cytosol. 4-NITROPHENYLPHOSPHATASE-RXN, encoded by GLYMA.09G229200 or GLYMA.13G161900 or GLYMA.17G109400 or GLYMA.06G028100 or GLYMA.12G007500 or GLYMA.06G028200.
- (24R,25R)-3alpha;,7alpha;,12alpha;,24-tetrahydroxy-5beta;-cholestanoyl CoA -> H2O + (24E)-3alpha;,7alpha;,12alpha;-trihydroxy-5beta;-cholest-24-enoyl-CoA in the cytosol. 4.2.1.107-RXN, encoded by GLYMA.14G082800 or GLYMA.17G242300.
- a (R)-3-hydroxybutanoyl-[acp] -> H2O + a crotonyl-[acp] in the plastid. (3R)-3-hydroxybutanoyl-[acyl-carrier-protein] hydratase, encoded by GLYMA.15G052500 or GLYMA.08G073900 or GLYMA.08G179900 or GLYMA.05G118800 or GLYMA.05G118900.
- H+ + NADH + a crotonyl-[acp] -> NAD+ + a butyryl-[acp] in the plastid. crotonyl-[acp] reductase, encoded by GLYMA.12G027300 or GLYMA.11G101400 or GLYMA.08G345900 or GLYMA.18G156100.
- a (R)-3-hydroxyoctanoyl-[acp] -> H2O + a trans oct-2-enoyl-[acp] in the plastid. 3-hydroxyoctanoyl-[acyl-carrier-protein] dehydratase, no gene assigned.
- H+ + NADH + a trans oct-2-enoyl-[acp] -> NAD+ + an octanoyl-[acp] in the plastid. trans oct-2-enoyl-[acp] reductase, encoded by GLYMA.12G027300 or GLYMA.11G101400 or GLYMA.08G345900 or GLYMA.18G156100.
- an (R)-3-hydroxypalmitoyl-[acp] -> H2O + a trans hexadecenoyl-[acp] in the plastid. 3-hydroxypalmitoyl-[acyl-carrier-protein] dehydratase, no gene assigned.
- H+ + NADH + a trans hexadecenoyl-[acp] -> NAD+ + a palmitoyl-[acp] in the plastid. trans hexadecenoyl-[acp] reductase, encoded by GLYMA.12G027300 or GLYMA.11G101400 or GLYMA.08G345900 or GLYMA.18G156100.
- H2O + a palmitoyl-[acp] -> H+ + a holo-[acyl-carrier protein] + Palmitate in the plastid. RXN-9549, encoded by GLYMA.03G002300.
- L-Serine -> pyruvate + ammonium in the cytosol. 4.3.1.17-RXN, encoded by GLYMA.08G013500 or GLYMA.05G206600.
- isopenicillin N -> penicillin N in the cytosol. 5.1.1.17-RXN, encoded by GLYMA.03G228300 or GLYMA.20G092400 or GLYMA.10G137700 or GLYMA.02G007800 or GLYMA.19G225600.
- L-Serine -> D-serine in the cytosol. 5.1.1.18-RXN, encoded by GLYMA.05G206600 or GLYMA.08G013500.
- D-serine -> pyruvate + ammonium in the cytosol. DSERDEAM-RXN, encoded by GLYMA.05G206600 or GLYMA.08G013500.
- D-serine -> H+ + H2O + 2-aminoprop-2-enoate in the cytosol. RXN-15581, encoded by GLYMA.08G013500 or GLYMA.05G206600.
- H2O + 6-phospho D-glucono-1,5-lactone -> H+ + D-gluconate 6-phosphate in the plastid. 6PGLUCONOLACT-RXN, encoded by GLYMA.06G133500 or GLYMA.02G120200 or GLYMA.14G162000 or GLYMA.14G161800 or GLYMA.01G062000 or GLYMA.04G231600.
- coenzyme A + Acetate + ATP -> diphosphate + acetyl-CoA + AMP in the peroxisome. ACETATE--COA-LIGASE-RXN, encoded by GLYMA.15G135700 or GLYMA.09G029900 or GLYMA.07G242200 or GLYMA.17G031800 or GLYMA.07G242100 or GLYMA.08G115400 or GLYMA.06G208400 or GLYMA.05G155800 or GLYMA.15G207200 or GLYMA.19G107300 or GLYMA.16G044600 or GLYMA.05G157600 or GLYMA.08G113600 or GLYMA.04G144600.
- 2 acetyl-CoA <-> coenzyme A + acetoacetyl-CoA in the peroxisome. ACETYL-COA-ACETYLTRANSFER-RXN, encoded by GLYMA.02G308500 or GLYMA.14G004600 or GLYMA.07G268500 or GLYMA.17G005300.
- H2O + acetyl-CoA + Oxaloacetate -> H+ + coenzyme A + Citrate in the peroxisome. CITSYN-RXN, encoded by GLYMA.08G157700 or GLYMA.08G311200 or GLYMA.02G288500 or GLYMA.18G104400 or GLYMA.14G026400 or GLYMA.15G268500.
- H2O + acetyl-CoA + Glyoxalate -> H+ + coenzyme A + L-Malate in the peroxisome. MALSYN-RXN, encoded by GLYMA.17G128100 or GLYMA.05G045900 or GLYMA.17G128000.
- NAD+ + L-Malate <-> NADH + H+ + Oxaloacetate in the peroxisome. MALATE-DEH-RXN, encoded by GLYMA.05G026300 or GLYMA.07G113600 or GLYMA.12G159300 or GLYMA.06G231500 or GLYMA.11G043900 or GLYMA.13G104800 or GLYMA.07G185400 or GLYMA.02G005500 or GLYMA.08G063800 or GLYMA.10G006500 or GLYMA.17G100600 or GLYMA.01G197700 or GLYMA.01G197700 or GLYMA.17G100600 or GLYMA.10G006500 or GLYMA.08G063800 or GLYMA.02G005500 or GLYMA.07G185400 or GLYMA.13G104800 or GLYMA.11G043900 or GLYMA.06G231500 or GLYMA.12G159300 or GLYMA.07G113600 or GLYMA.05G026300.
- 2-KETOGLUTARATE_x + L-ASPARTATE_x <-> L-Glutamate + Oxaloacetate in the peroxisome. ASPAMINOTRANS-RXN, encoded by GLYMA.08G138800 or GLYMA.11G238300 or GLYMA.11G238200 or GLYMA.05G181000 or GLYMA.18G019100 or GLYMA.18G177700 or GLYMA.06G082400 or GLYMA.03G037700 or GLYMA.17G216000 or GLYMA.04G080700 or GLYMA.14G111800 or GLYMA.01G131100 or GLYMA.06G275700 or GLYMA.16G203600 or GLYMA.09G152700 or GLYMA.12G129700.
- 2-KETOGLUTARATE_x + L-alanine <-> pyruvate + L-Glutamate in the peroxisome. GPT, encoded by GLYMA.02G038100 or GLYMA.01G026700 or GLYMA.16G013900 or GLYMA.07G045900 or GLYMA.01G027400 or GLYMA.02G037600.
- 2-KETOGLUTARATE_x + Glycine <-> Glyoxalate + L-Glutamate in the peroxisome. GLYCINE-AMINOTRANSFERASE-RXN, encoded by GLYMA.02G038100 or GLYMA.01G026700 or GLYMA.10G122900 or GLYMA.08G302600 or GLYMA.18G116900.
- L-alanine + Glyoxalate <-> pyruvate + Glycine in the peroxisome. ALANINE--GLYOXYLATE-AMINOTRANSFERASE-RXN, encoded by GLYMA.02G038100 or GLYMA.01G026700 or GLYMA.10G122900 or GLYMA.11G235900 or GLYMA.09G278300 or GLYMA.18G210500 or GLYMA.08G140200 or GLYMA.08G302600 or GLYMA.11G236200 or GLYMA.05G182600 or GLYMA.03G040600 or GLYMA.18G116900 or GLYMA.18G021000 or GLYMA.01G129400.
- Glyoxalate + L-Serine <-> Glycine + hydroxypyruvate in the peroxisome. SERINE-GLYOXYLATE-AMINOTRANSFERASE-RXN, encoded by GLYMA.10G122900 or GLYMA.08G302600 or GLYMA.18G116900.
- NADH + H+ + hydroxypyruvate -> NAD+ + Glycerate in the peroxisome. HYDROXYPYRUVATE-REDUCTASE-RXN, encoded by GLYMA.07G081800 or GLYMA.04G110700 or GLYMA.07G082100 or GLYMA.03G020000 or GLYMA.03G019900 or GLYMA.07G082000 or GLYMA.10G281400 or GLYMA.08G205000 or GLYMA.20G107800 or GLYMA.07G081900 or GLYMA.07G019900 or GLYMA.18G237800 or GLYMA.09G255200.
- citrate <-> H2O + cis-aconitate in the cytosol. citrate dehydratase, encoded by GLYMA.03G135100 or GLYMA.20G036700 or GLYMA.19G065100 or GLYMA.01G216100 or GLYMA.01G162800 or GLYMA.14G105300 or GLYMA.12G098900 or GLYMA.12G171900 or GLYMA.13G308700 or GLYMA.11G165500 or GLYMA.06G305700 or GLYMA.12G193800 or GLYMA.01G053900 or GLYMA.11G080600.
- H2O + cis-aconitate -> D-threo-isocitrate in the cytosol. cis-aconitate hydratase, encoded by GLYMA.12G098900 or GLYMA.12G193800 or GLYMA.06G305700 or GLYMA.11G080600 or GLYMA.01G162800 or GLYMA.13G308700 or GLYMA.03G135100 or GLYMA.20G036700 or GLYMA.19G065100 or GLYMA.01G216100 or GLYMA.14G105300 or GLYMA.12G171900 or GLYMA.11G165500 or GLYMA.01G053900.
- NADP+ + D-threo-isocitrate -> H+ + NADPH + oxalosuccinate in the cytosol. isocitrate dehydrogenase (NADP+), encoded by GLYMA.02G241200 or GLYMA.08G160500 or GLYMA.05G005300 or GLYMA.15G266700 or GLYMA.19G005100 or GLYMA.14G211000.
- H+ + oxalosuccinate -> CO2 + 2-oxoglutarate in the cytosol. oxalosuccinate decarboxylase, encoded by GLYMA.02G241200 or GLYMA.08G160500 or GLYMA.05G005300 or GLYMA.15G266700 or GLYMA.19G005100 or GLYMA.14G211000.
- oxygen + 2-oxoglutarate + thymine -> CO2 + succinate + 5-hydroxymethyluracil in the cytosol. THYMINE-DIOXYGENASE-RXN, encoded by GLYMA.12G006900 or GLYMA.08G339800.
- ATP + AMP -> 2 ADP in the cytosol. ADENYL-KIN-RXN, encoded by GLYMA.01G111700 or GLYMA.09G096800 or GLYMA.13G136000 or GLYMA.16G059400 or GLYMA.10G187200 or GLYMA.16G158000 or GLYMA.03G176800 or GLYMA.02G076000 or GLYMA.10G048200 or GLYMA.19G177500 or GLYMA.15G203100 or GLYMA.05G046100 or GLYMA.06G171800 or GLYMA.09G234300 or GLYMA.16G135800 or GLYMA.05G046300 or GLYMA.19G088000 or GLYMA.02G164900 or GLYMA.20G203300 or GLYMA.17G128300.
- AMP + ATP -> 2 ADP in the mitochondrion. ADENYL-KIN-RXN, encoded by GLYMA.01G111700 or GLYMA.09G096800 or GLYMA.13G136000 or GLYMA.16G059400 or GLYMA.10G187200 or GLYMA.16G158000 or GLYMA.03G176800 or GLYMA.02G076000 or GLYMA.10G048200 or GLYMA.19G177500 or GLYMA.15G203100 or GLYMA.05G046100 or GLYMA.06G171800 or GLYMA.09G234300 or GLYMA.16G135800 or GLYMA.05G046300 or GLYMA.19G088000 or GLYMA.02G164900 or GLYMA.20G203300 or GLYMA.17G128300.
- AMP + ATP -> 2 ADP in the plastid. ADENYL-KIN-RXN, encoded by GLYMA.01G111700 or GLYMA.09G096800 or GLYMA.13G136000 or GLYMA.16G059400 or GLYMA.10G187200 or GLYMA.16G158000 or GLYMA.03G176800 or GLYMA.02G076000 or GLYMA.10G048200 or GLYMA.19G177500 or GLYMA.15G203100 or GLYMA.05G046100 or GLYMA.06G171800 or GLYMA.09G234300 or GLYMA.16G135800 or GLYMA.05G046300 or GLYMA.19G088000 or GLYMA.02G164900 or GLYMA.20G203300 or GLYMA.17G128300.
- H+ + H2O + ADP -> ammonium + IDP in the cytosol. ADP-DEAMINASE-RXN, encoded by GLYMA.01G119500 or GLYMA.03G055900 or GLYMA.13G071100 or GLYMA.18G127300 or GLYMA.13G071000 or GLYMA.12G142700 or GLYMA.08G295700.
- ATP + IDP -> ADP + ITP in the cytosol. RXN-14120, no gene assigned.
- H2O + ITP -> H+ + diphosphate + IMP in the cytosol. RXN0-6382, no gene assigned.
- diphosphate + IMP -> 5-phospho-alpha;-D-ribose 1-diphosphate + hypoxanthine in the cytosol. HYPOXANPRIBOSYLTRAN-RXN, encoded by GLYMA.10G220400 or GLYMA.20G171100.
- H2O + ATP + 5-phospho-alpha;-D-ribose 1-diphosphate + nicotinate -> phosphate + diphosphate + ADP + Nicotinate ribonucleotide in the cytosol. NICOTINATEPRIBOSYLTRANS-RXN, encoded by GLYMA.04G168100 or GLYMA.11G054700 or GLYMA.17G172500 or GLYMA.01G187500 or GLYMA.05G094000.
- H+ + ATP + Nicotinate ribonucleotide -> diphosphate + nicotinate adenine dinucleotide in the cytosol. NICONUCADENYLYLTRAN-RXN, encoded by GLYMA.02G300600 or GLYMA.19G097900 or GLYMA.17G150300 or GLYMA.14G013400 or GLYMA.02G300700.
- ATP + ammonium + nicotinate adenine dinucleotide -> NAD + H+ + diphosphate + AMP in the cytosol. NAD-SYNTH-NH3-RXN, no gene assigned.
- H2O + Nicotinate ribonucleotide -> H+ + nicotinate + D-ribofuranose 5-phosphate in the cytosol. RXN-8444, no gene assigned.
- H+ + nicotinate + D-ribulose 1-phosphate -> phosphate + beta;-D-ribosylnicotinate in the cytosol. RXN-8442, no gene assigned.
- ATP + beta;-D-ribosylnicotinate -> H+ + ADP + Nicotinate ribonucleotide in the cytosol. RXN-8443, no gene assigned.
- NAD + H2O + IMP -> H+ + NADH + XMP in the cytosol. IMP-DEHYDROG-RXN, encoded by GLYMA.08G164100 or GLYMA.15G263100.
- ATP + ammonium + XMP -> 2 H+ + diphosphate + GMP + AMP in the cytosol. GMP-SYN-NH3-RXN, no gene assigned.
- H2O + XMP -> phosphate + xanthosine in the cytosol. XMP-5'-nucleotidase, encoded by GLYMA.17G250700 or GLYMA.06G031900.
- H2O + IMP -> phosphate + inosine in the cytosol. IMP 5'-nucleotidase, encoded by GLYMA.17G250700 or GLYMA.06G031900.
- NADP+ + D-sorbitol 6-phosphate -> H+ + NADPH + beta;-D-glucose 6-phosphate in the cytosol. ALDOSE-6-PHOSPHATE-REDUCTASE-NADPH-RXN, encoded by GLYMA.11G110200.
- H2O + S-ALLANTOIN_c -> H+ + allantoate in the cytosol. ALLANTOINASE-RXN, encoded by GLYMA.15G073000 or GLYMA.13G240500 or GLYMA.15G072900 or GLYMA.13G240600.
- 2 H+ + H2O + allantoate -> CO2 + ammonium + S-ureidoglycine in the cytosol. ALLANTOATE-DEIMINASE-RXN, encoded by GLYMA.09G050800 or GLYMA.15G156900.
- H2O + S-ureidoglycine -> ammonium + S-ureidoglycolate in the cytosol. URUR-RXN, encoded by GLYMA.17G148400 or GLYMA.05G066500.
- 2 H+ + H2O + S-ureidoglycolate -> CO2 + 2 ammonium + Glyoxalate in the cytosol. UREIDOGLYCOLATE-HYDROLASE-RXN, encoded by GLYMA.10G184900 or GLYMA.14G120400 or GLYMA.20G205500.
- H2O + allantoate -> urea + S-ureidoglycolate in the cytosol. ALLANTOICASE-RXN, no gene assigned.
- H2O + melibiose -> beta;-D-glucose + alpha;-D-galactose in the cytosol. alpha;-galactosidase, no gene assigned.
- H+ + H2O + AMP -> ammonium + IMP in the cytosol. AMP-DEAMINASE-RXN, encoded by GLYMA.12G142700 or GLYMA.18G127300 or GLYMA.01G119500 or GLYMA.13G071100 or GLYMA.03G055900 or GLYMA.08G295700 or GLYMA.13G071000.
- H2O + AMP -> phosphate + adenosine in the cytosol. AMP-5'-nucleotidase, no gene assigned.
- diphosphate -> ATP + RNA-processing-cost_c in the cytosol. AMP_biomass, no gene assigned. Closed in the default model.
- 2 H2O + ATP -> 2 H+ + 2 phosphate + AMP in the cytosol. APYRASE-RXN, encoded by GLYMA.02G107700 or GLYMA.01G154700 or GLYMA.01G047100 or GLYMA.11G089700 or GLYMA.16G043500 or GLYMA.16G043300 or GLYMA.16G043400.
- H2O + L-arginine -> L-ornithine + Urea in the mitochondrion. ARGINASE-RXN, encoded by GLYMA.01G139300 or GLYMA.01G140200 or GLYMA.03G028000 or GLYMA.17G131300.
- L-ornithine + carbamoyl-phosphate <-> H+ + L-citrulline + phosphate in the mitochondrion. ORNCARBAMTRANSFER-RXN, encoded by GLYMA.06G030600 or GLYMA.04G030500 or GLYMA.08G206400.
- 2-oxoglutarate + L-ornithine <-> L-glutamate + L-glutamate-5-semialdehyde in the mitochondrion. Ornithine--oxo-glutarate aminotransferase, no gene assigned.
- 2-oxoglutarate + L-alanine <-> L-glutamate + pyruvate in the mitochondrion. GPT, encoded by GLYMA.02G038100 or GLYMA.01G026700 or GLYMA.16G013900 or GLYMA.07G045900 or GLYMA.01G027400 or GLYMA.02G037600.
- 2-oxoglutarate + L-aspartate <-> Oxaloacetate + L-glutamate in the mitochondrion. ASPAMINOTRANS-RXN, encoded by GLYMA.08G138800 or GLYMA.11G238300 or GLYMA.11G238200 or GLYMA.05G181000 or GLYMA.18G019100 or GLYMA.18G177700 or GLYMA.06G082400 or GLYMA.03G037700 or GLYMA.17G216000 or GLYMA.04G080700 or GLYMA.14G111800 or GLYMA.01G131100 or GLYMA.06G275700 or GLYMA.16G203600 or GLYMA.09G152700 or GLYMA.12G129700.
- 2-oxoglutarate + L-Isoleucine <-> (S)-3-methyl-2-oxopentanoate + L-glutamate in the mitochondrion. Isoleucine transaminase, encoded by GLYMA.10G156700 or GLYMA.03G240100.
- NAD+ + coenzyme A + (S)-3-methyl-2-oxopentanoate -> NADH + CO2 + 2-methylbutanoyl-CoA in the mitochondrion. (S)-3-methyl-2-oxopentanoate dehydrogenase (acylating), encoded by GLYMA.07G246000 or GLYMA.06G120300 or GLYMA.04G243000 or GLYMA.04G212100 or GLYMA.18G148300 or GLYMA.17G028000.
- H+ + an oxidized electron-transfer flavoprotein + 2-methylbutanoyl-CoA -> a reduced electron-transfer flavoprotein + (E)-2-methylcrotonoyl-CoA in the mitochondrion. 2-MEBUCOA-ETF-RXN, no gene assigned.
- (E)-2-methylcrotonoyl-CoA + H2O -> 2-methyl-3-hydroxybutyryl-CoA in the mitochondrion. Tiglyl-CoA hydratase, no gene assigned.
- 2-methyl-3-hydroxybutyryl-CoA + NAD+ -> H+ + NADH + 2-methylacetoacetyl-CoA in the mitochondrion. 1.1.1.178-RXN, no gene assigned.
- 2-methylacetoacetyl-CoA + coenzyme A -> propanoyl-CoA + acetyl-CoA in the mitochondrion. 2-methylacetoacetyl-CoA thiolase, no gene assigned.
- 2 acetyl-CoA <-> coenzyme A + ACETOACETYL-COA_m in the mitochondrion. ACETYL-COA-ACETYLTRANSFER-RXN, encoded by GLYMA.02G308500 or GLYMA.14G004600 or GLYMA.07G268500 or GLYMA.17G005300.
- 3-KETOBUTYRATE_m + acetyl-CoA <-> ACETOACETYL-COA_m + acetate in the mitochondrion. ACTCOA_m, no gene assigned.
- Oxaloacetate + H2O + acetyl-CoA -> H+ + coenzyme A + citrate in the mitochondrion. CITSYN-RXN, encoded by GLYMA.08G157700 or GLYMA.08G311200 or GLYMA.02G288500 or GLYMA.18G104400 or GLYMA.14G026400 or GLYMA.15G268500.
- citrate <-> cis-aconitate + H2O in the mitochondrion. citrate dehydratase, encoded by GLYMA.03G135100 or GLYMA.20G036700 or GLYMA.19G065100 or GLYMA.01G216100 or GLYMA.01G162800 or GLYMA.14G105300 or GLYMA.12G098900 or GLYMA.12G171900 or GLYMA.13G308700 or GLYMA.11G165500 or GLYMA.06G305700 or GLYMA.12G193800 or GLYMA.01G053900 or GLYMA.11G080600.
- cis-aconitate + H2O -> D-threo-isocitrate in the mitochondrion. cis-aconitate hydratase, encoded by GLYMA.12G098900 or GLYMA.12G193800 or GLYMA.06G305700 or GLYMA.11G080600 or GLYMA.01G162800 or GLYMA.13G308700 or GLYMA.03G135100 or GLYMA.20G036700 or GLYMA.19G065100 or GLYMA.01G216100 or GLYMA.14G105300 or GLYMA.12G171900 or GLYMA.11G165500 or GLYMA.01G053900.
- D-threo-isocitrate + NADP <-> CO2 + 2-oxoglutarate + NADPH in the mitochondrion. ISOCITDEH-RXN, encoded by GLYMA.02G241200 or GLYMA.08G160500 or GLYMA.05G005300 or GLYMA.15G266700 or GLYMA.19G005100 or GLYMA.14G211000.
- NAD+ + coenzyme A + 2-oxoglutarate -> NADH + CO2 + succinyl-CoA in the mitochondrion. 2-oxoglutarate dehydrogenase complex, no gene assigned.
- coenzyme A + succinate + ATP <-> succinyl-CoA + ADP + phosphate in the mitochondrion. SUCCCOASYN-RXN, encoded by GLYMA.13G125400 or GLYMA.10G039000 or GLYMA.09G164900 or GLYMA.16G213200 or GLYMA.18G157500 or GLYMA.04G142900.
- 2 H+ + 2-oxoglutarate + 2-oxoglutarate-dehydrogenase-E2-protein-N6-lipoyl-L-lysine_m -> CO2 + 2-oxoglutarate-dehydrogenase-E2-protein-N6-S-succinyldihydrolipoyl-L-lysine_m in the mitochondrion. 2OXOGLUTDECARB_RXN_m, encoded by GLYMA.20G099200 or GLYMA.10G290100 or GLYMA.18G287400 or GLYMA.02G094300.
- 2-oxoglutarate-dehydrogenase-E2-protein-N6-S-succinyldihydrolipoyl-L-lysine_m + CoA -> H+ + succinyl-CoA + 2-oxoglutarate-dehydrogenase-E2-protein-N6-dihydrolipoyl-L-lysine_m in the mitochondrion. RXN0_1147_m, encoded by GLYMA.02G292500 or GLYMA.14G022100.
- NAD+ + 2-oxoglutarate-dehydrogenase-E2-protein-N6-dihydrolipoyl-L-lysine_m -> H+ + NADH + 2-oxoglutarate-dehydrogenase-E2-protein-N6-lipoyl-L-lysine_m in the mitochondrion. RXN_7716_m, no gene assigned.
- 2-oxoglutarate + L-Leucine <-> 4-methyl-2-oxopentanoate + L-glutamate in the mitochondrion. BRANCHED-CHAINAMINOTRANSFERLEU-RXN, encoded by GLYMA.01G196300 or GLYMA.08G063300 or GLYMA.07G186100 or GLYMA.08G063200 or GLYMA.11G045300 or GLYMA.08G063000 or GLYMA.04G049200 or GLYMA.07G186000 or GLYMA.06G050100 or GLYMA.01G027400 or GLYMA.02G037600 or GLYMA.07G168700 or GLYMA.10G156700 or GLYMA.03G240100.
- NAD+ + coenzyme A + 4-methyl-2-oxopentanoate -> NADH + CO2 + isovaleryl-CoA in the mitochondrion. 4-methyl-2-oxopentanoate dehydrogenase (acylating), encoded by GLYMA.07G246000 or GLYMA.06G120300 or GLYMA.04G243000 or GLYMA.04G212100 or GLYMA.18G148300 or GLYMA.17G028000.
- H+ + an oxidized electron-transfer flavoprotein + isovaleryl-CoA -> a reduced electron-transfer flavoprotein + 3-methylcrotonyl-CoA in the mitochondrion. RXN0_2301_m, encoded by GLYMA.U019900 or GLYMA.12G071100.
- ATP + hydrogen carbonate + 3-methylcrotonyl-CoA -> H+ + ADP + phosphate + 3-methylglutaconyl-CoA in the mitochondrion. METHYLCROTONYL-COA-CARBOXYLASE-RXN, encoded by GLYMA.02G131500 or GLYMA.02G145300 or GLYMA.10G028700 or GLYMA.07G213500.
- H2O + 3-methylglutaconyl-CoA -> (S)-3-hydroxy-3-methylglutaryl-CoA in the mitochondrion. METHYLGLUTACONYL-COA-HYDRATASE-RXN, encoded by GLYMA.05G063900 or GLYMA.17G145600.
- (S)-3-hydroxy-3-methylglutaryl-CoA -> 3-KETOBUTYRATE_m + acetyl-CoA in the mitochondrion. HYDROXYMETHYLGLUTARYL-COA-LYASE-RXN, encoded by GLYMA.20G043000 or GLYMA.02G277900 or GLYMA.14G036600 or GLYMA.19G128600 or GLYMA.07G235400.
- acetyl-CoA + L-Serine -> coenzyme A + O-acetyl-L-serine in the mitochondrion. SERINE-O-ACETTRAN-RXN, encoded by GLYMA.02G299100 or GLYMA.02G042000 or GLYMA.16G027700 or GLYMA.16G118800 or GLYMA.17G208800 or GLYMA.11G084100 or GLYMA.18G188200 or GLYMA.07G058800 or GLYMA.01G160000 or GLYMA.18G080000 or GLYMA.14G014700 or GLYMA.08G327400.
- O-acetyl-L-serine + H2S -> H+ + acetate + L-Cysteine in the mitochondrion. ACSERLY-RXN, encoded by GLYMA.19G242300 or GLYMA.03G244800 or GLYMA.20G229000 or GLYMA.08G164600 or GLYMA.10G247900 or GLYMA.01G237900 or GLYMA.11G005800 or GLYMA.07G206800 or GLYMA.20G148100 or GLYMA.03G006700 or GLYMA.15G262500 or GLYMA.20G228900 or GLYMA.02G138400 or GLYMA.10G159700 or GLYMA.19G119200 or GLYMA.10G159800 or GLYMA.18G234600 or GLYMA.09G258000 or GLYMA.01G051100.
- an ubiquinone + a reduced electron-transfer flavoprotein -> H+ + an ubiquinol + an oxidized electron-transfer flavoprotein in the mitochondrion. 1_5_5_1_RXN_m, encoded by GLYMA.20G093500 or GLYMA.15G029200.
- H+ + isobutanoyl-CoA + an oxidized electron-transfer flavoprotein -> a reduced electron-transfer flavoprotein + methylacrylyl-CoA in the mitochondrion. MEPROPCOA-ETF-RXN, no gene assigned.
- H2O + methylacrylyl-CoA -> (S)-3-hydroxy-isobutanoyl-CoA in the mitochondrion. Methylacrylyl-CoA hydratase, no gene assigned.
- (S)-3-hydroxy-isobutanoyl-CoA + H2O -> H+ + coenzyme A + (S)-3-hydroxy-isobutanoate in the mitochondrion. 3-hydroxyisobutyryl-CoA hydrolase, encoded by GLYMA.16G209300 or GLYMA.03G117300 or GLYMA.18G109900 or GLYMA.08G307800 or GLYMA.14G102600 or GLYMA.17G222800 or GLYMA.16G080900.
- NAD+ + (S)-3-hydroxy-isobutanoate -> H+ + NADH + (S)-methylmalonate-semialdehyde in the mitochondrion. 3-HYDROXYISOBUTYRATE-DEHYDROGENASE-RXN, encoded by GLYMA.15G131200 or GLYMA.09G025100.
- NAD+ + coenzyme A + (S)-methylmalonate-semialdehyde + H2O -> H+ + NADH + propanoyl-CoA + hydrogen carbonate in the mitochondrion. RXN-11213, no gene assigned.
- H+ + hydrogen carbonate <-> CO2 + H2O in the mitochondrion. RXN0-5224, no gene assigned.
- an oxidized electron-transfer flavoprotein + L-proline -> a reduced electron-transfer flavoprotein + (S)-1-pyrroline-5-carboxylate in the mitochondrion. PROLINE-DEHYDROGENASE, no gene assigned.
- 2 H2O + NADP + (S)-1-pyrroline-5-carboxylate -> H+ + L-glutamate + NADPH in the mitochondrion. RXN-7183, encoded by GLYMA.05G029100 or GLYMA.20G086900 or GLYMA.17G097800 or GLYMA.17G097700 or GLYMA.05G029200.
- 2-oxoglutarate + L-Valine <-> 3-methyl-2-oxobutanoate + L-glutamate in the mitochondrion. Valine transaminase, encoded by GLYMA.10G156700 or GLYMA.03G240100.
- NAD+ + coenzyme A + 3-methyl-2-oxobutanoate -> NADH + CO2 + isobutanoyl-CoA in the mitochondrion. 1.2.1.25-RXN, encoded by GLYMA.07G246000 or GLYMA.06G120300 or GLYMA.04G243000 or GLYMA.04G212100 or GLYMA.18G148300 or GLYMA.17G028000.
- H+ + isobutanoyl-CoA + FAD -> FADH2 + methylacrylyl-CoA in the mitochondrion. isobutyryl-CoA dehydrogenase, no gene assigned.
- ATP + L-glutamate + 7,8-dihydropteroate -> H+ + ADP + 7,8-dihydrofolate monoglutamate + phosphate in the mitochondrion. DIHYDROFOLATESYNTH-RXN, encoded by GLYMA.10G065800 or GLYMA.14G160900.
- H+ + 7,8-dihydrofolate monoglutamate + NADPH -> NADP + Tetrahydrofolate in the mitochondrion. DIHYDROFOLATEREDUCT-RXN, encoded by G-7081 or GLYMA.02G211600 or GLYMA.03G004300 or GLYMA.19G121600 or GLYMA.04G010800 or GLYMA.06G010600 or GLYMA.12G041000 or GLYMA.11G115200 or G-7081.
- NAD+ + H2O + L-glutamate -> H+ + NADH + 2-oxoglutarate + ammonium in the mitochondrion. GLUTAMATE-DEHYDROGENASE-RXN, encoded by GLYMA.U016800 or GLYMA.16G041200 or GLYMA.16G153400 or GLYMA.05G066200 or GLYMA.02G072200 or GLYMA.19G111000 or GLYMA.17G148000 or GLYMA.01G204600.
- 2-oxoglutarate + 4-AMINO-BUTYRATE_m -> L-glutamate + succinate semialdehyde in the mitochondrion. GABATRANSAM-RXN, encoded by GLYMA.11G096200 or GLYMA.12G022300 or GLYMA.03G057900.
- ATP + L-glutamate + ammonium -> H+ + ADP + phosphate + L-glutamine in the mitochondrion. GLUTAMINESYN-RXN, encoded by GLYMA.12G109200 or GLYMA.10G060200 or GLYMA.15G102000 or GLYMA.09G173200 or GLYMA.13G210800 or GLYMA.07G104500 or GLYMA.02G244000 or GLYMA.02G127500 or GLYMA.15G186600 or GLYMA.18G041100 or GLYMA.14G213300 or GLYMA.14G213200 or GLYMA.11G215500 or GLYMA.02G243900.
- NAD+ + H2O + succinate semialdehyde -> 2 H+ + NADH + succinate in the mitochondrion. succinate semialdehyde dehydrogenase, encoded by GLYMA.14G019500 or GLYMA.15G263500 or GLYMA.16G028700 or GLYMA.03G052700 or GLYMA.08G163700 or GLYMA.07G059800.
- an ubiquinone + succinate -> an ubiquinol + fumarate in the mitochondrion. SUCCINATE-DEHYDROGENASE-UBIQUINONE-RXN, encoded by GLYMA.16G026500 or GLYMA.04G178200 or GLYMA.07G057500 or GLYMA.04G178000 or GLYMA.17G243600 or GLYMA.16G066200 or GLYMA.20G018300 or GLYMA.06G305600 or GLYMA.12G099000 or GLYMA.14G081700 or GLYMA.11G067800 or GLYMA.06G185100 or GLYMA.01G175600 or GLYMA.02G057400 or GLYMA.04G179700.
- H2O + fumarate -> (S)-malate in the mitochondrion. FUMHYDR-RXN, encoded by GLYMA.11G155200 or GLYMA.02G015800 or GLYMA.10G016200 or GLYMA.02G015700.
- NAD+ + (S)-malate <-> H+ + NADH + Oxaloacetate in the mitochondrion. MALATE-DEH-RXN, encoded by GLYMA.05G026300 or GLYMA.07G113600 or GLYMA.12G159300 or GLYMA.06G231500 or GLYMA.11G043900 or GLYMA.13G104800 or GLYMA.07G185400 or GLYMA.02G005500 or GLYMA.08G063800 or GLYMA.10G006500 or GLYMA.17G100600 or GLYMA.01G197700 or GLYMA.01G197700 or GLYMA.17G100600 or GLYMA.10G006500 or GLYMA.08G063800 or GLYMA.02G005500 or GLYMA.07G185400 or GLYMA.13G104800 or GLYMA.11G043900 or GLYMA.06G231500 or GLYMA.12G159300 or GLYMA.07G113600 or GLYMA.05G026300.
- NAD+ + (S)-malate -> NADH + CO2[m] + pyruvate in the mitochondrion. MALIC_NAD_RXN_m, no gene assigned.
- 2 H+ + 2 an oxidized c-type cytochrome + an ubiquinol -> 4 Pumped-PROTON_m + an ubiquinone + 2 a reduced c-type cytochrome in the mitochondrion. 1.10.2.2-RXN, encoded by GLYMA.02G066400 or GLYMA.16G087200 or GLYMA.08G346200 or GLYMA.05G092000 or GLYMA.07G122200 or GLYMA.18G156500 or GLYMA.15G114600.
- 8 H+ + 4 a reduced c-type cytochrome + OXYGEN-MOLECULE_m -> 4 Pumped-PROTON_m + 4 an oxidized c-type cytochrome + 2 H2O in the mitochondrion. CYTOCHROME-C-OXIDASE-RXN, encoded by GLYMA.05G110100 or GLYMA.02G208900 or GLYMA.17G069400 or GLYMA.13G090900 or GLYMA.17G157000 or GLYMA.14G177100 or GLYMA.11G040300 or GLYMA.15G010900 or GLYMA.08G209700 or GLYMA.07G032800 or GLYMA.04G162500 or GLYMA.03G094400 or GLYMA.09G040100 or GLYMA.15G145300 or GLYMA.12G155300 or GLYMA.13G362900.
- 2 an oxidized c-type cytochrome + L-galactono-1,4-lactone -> 3 H+ + 2 a reduced c-type cytochrome + L-ascorbate in the mitochondrion. L-galactonolactone dehydrogenase, encoded by GLYMA.02G166300 or GLYMA.10G104100.
- H+ + L-ascorbate + hydrogen peroxide -> L-dehydro-ascorbate + 2 H2O in the mitochondrion. Ascorbic acid peroxidase, encoded by GLYMA.U021900 or GLYMA.12G073100.
- 2 glutathione + L-dehydro-ascorbate -> H+ + glutathione disulfide + L-ascorbate in the mitochondrion. 1.8.5.1-RXN, encoded by GLYMA.18G040100 or GLYMA.11G216400 or GLYMA.20G240300 or GLYMA.14G096700 or GLYMA.09G280900 or GLYMA.06G052600 or GLYMA.15G010700 or GLYMA.04G051900 or GLYMA.02G263800 or GLYMA.08G209900 or GLYMA.17G227700 or GLYMA.14G057300 or GLYMA.13G363100 or GLYMA.07G032600 or GLYMA.03G056300 or GLYMA.10G291100.
- 2 H+ + 2 L-ascorbate + hydrogen peroxide -> 2 H2O + 2 monodehydroascorbate radical in the mitochondrion. L-ascorbate peroxidase, encoded by GLYMA.02G209000 or GLYMA.19G103900 or GLYMA.15G180400 or GLYMA.01G162400 or GLYMA.14G177200 or GLYMA.12G073100 or GLYMA.12G032300 or GLYMA.10G072600 or GLYMA.04G248300 or GLYMA.01G164600 or GLYMA.11G107200 or GLYMA.01G164700 or GLYMA.06G114400 or GLYMA.11G078400 or GLYMA.19G051400 or GLYMA.U021900 or GLYMA.11G080900 or GLYMA.06G068200.
- NADPH + 2 monodehydroascorbate radical -> H+ + 2 L-ascorbate + NADP in the mitochondrion. monodehydroascorbate reductase (NADPH), encoded by GLYMA.10G067500 or GLYMA.11G209100.
- 2 monodehydroascorbate radical -> H+ + L-ascorbate + L-dehydro-ascorbate in the mitochondrion. L-ascorbate peroxidase, no gene assigned.
- H+ + glutathione disulfide + NADPH -> 2 glutathione + NADP in the mitochondrion. GLUTATHIONE-REDUCT-NADPH-RXN, encoded by GLYMA.07G250600 or GLYMA.05G163500 or GLYMA.16G155700 or GLYMA.10G032100 or GLYMA.02G142000 or GLYMA.02G074200 or GLYMA.02G141800.
- H+ + H2O + diphosphate <-> 2 Pumped-PROTON_m + 2 phosphate in the mitochondrion. H+_Ppiase, no gene assigned.
- 10 Pumped-PROTON_m + 3 ADP + 3 phosphate -> 7 H+ + 3 H2O + 3 ATP in the mitochondrion. Mitochondrial ATP Synthase, no gene assigned.
- Pumped-PROTON_m -> H+ in the mitochondrion. UCP_mc, no gene assigned.
- an ubiquinone + FADH2 -> H+ + an ubiquinol + FAD in the mitochondrion. FAD, no gene assigned.
- 5 H+ + NADH + an ubiquinone -> NAD+ + 4 Pumped-PROTON_m + an ubiquinol in the mitochondrion. NADH-DEHYDROG-A-RXN, encoded by GLYMA.13G196600 or GLYMA.11G152400 or GLYMA.04G140400 or GLYMA.13G196500 or GLYMA.02G166300 or GLYMA.10G104100 or GLYMA.19G081000 or GLYMA.12G090500 or GLYMA.20G110900 or GLYMA.18G262700 or GLYMA.10G277900 or GLYMA.14G132200 or GLYMA.05G147300 or GLYMA.01G101600 or GLYMA.18G100900 or GLYMA.19G083500 or GLYMA.05G094500 or GLYMA.11G182300 or GLYMA.01G136800 or GLYMA.10G068800 or GLYMA.11G146100 or GLYMA.08G104300 or GLYMA.13G068600 or GLYMA.09G011900 or GLYMA.18G146300 or GLYMA.18G155600 or GLYMA.11G070900 or GLYMA.15G071900 or GLYMA.20G108500 or GLYMA.02G174400 or GLYMA.09G091000 or GLYMA.01G228400 or GLYMA.15G231900 or GLYMA.14G093300 or GLYMA.U008600 or GLYMA.05G134900 or GLYMA.05G106100 or GLYMA.15G187800 or GLYMA.U041500 or GLYMA.10G098500 or GLYMA.15G187600 or GLYMA.14G093400 or GLYMA.15G116500 or GLYMA.U041400 or GLYMA.13G193600 or GLYMA.10G005500 or GLYMA.17G160400 or GLYMA.11G011200 or GLYMA.10G128100 or GLYMA.13G367000 or GLYMA.05G139800 or GLYMA.18G217700 or GLYMA.18G041700 or GLYMA.11G235100 or GLYMA.08G301000 or GLYMA.03G214500 or GLYMA.02G003300 or GLYMA.04G030800 or GLYMA.09G271600 or GLYMA.13G241500 or GLYMA.18G155500 or GLYMA.10G093900 or GLYMA.11G214800 or GLYMA.04G050600 or GLYMA.17G186100 or GLYMA.01G136900 or GLYMA.07G130200 or GLYMA.15G188000 or GLYMA.05G236100 or GLYMA.09G129000 or GLYMA.06G051400 or GLYMA.13G127400 or GLYMA.04G030700 or GLYMA.08G090100 or GLYMA.20G079400 or GLYMA.06G030700 or GLYMA.U040900 or GLYMA.17G185800 or GLYMA.05G204300 or GLYMA.01G172300 or GLYMA.08G011600 or GLYMA.14G103300 or GLYMA.19G211200 or GLYMA.15G006400.
- H+ + NADH + an ubiquinone -> NAD+ + an ubiquinol in the mitochondrion. RXN0-5330, encoded by GLYMA.02G227700 or GLYMA.11G173700 or GLYMA.13G246600 or GLYMA.12G107000 or GLYMA.08G058000 or GLYMA.06G298300 or GLYMA.15G067300 or GLYMA.12G201300 or GLYMA.07G189900 or GLYMA.07G191200 or GLYMA.12G106900 or GLYMA.18G061700 or GLYMA.08G059300 or GLYMA.14G194600 or GLYMA.12G093900 or GLYMA.06G298200 or GLYMA.11G179300 or GLYMA.05G195400 or GLYMA.04G132100 or GLYMA.13G030800 or GLYMA.12G094100 or GLYMA.11G179400 or GLYMA.13G300900 or GLYMA.08G003000.